# Cardiolipin Biosynthesis CL(i-12:0/i-18:0/i-12:0/i-12:0) (SMP0053115, PW054023)

Organism: Homo sapiens
Category: Metabolite Pathway / Disease

## Description
Cardiolipin (CL) is an important component of the inner mitochondrial membrane where it constitutes about 20% of the total lipid composition. It is essential for the optimal function of numerous enzymes that are involved in mitochondrial energy metabolism. (Wikipedia) Cardiolipin biosynthesis occurs mainly in the mitochondria, but there also exists an alternative synthesis route for CDP-diacylglycerol that takes place in the endoplasmic reticulum. This second route may supplement this pathway. All membrane-localized enzymes are coloured dark green in the image. First, dihydroxyacetone phosphate (or glycerone phosphate) from glycolysis is used by the cytosolic enzyme glycerol-3-phosphate dehydrogenase [NAD(+)] to synthesize sn-glycerol 3-phosphate. Second, the mitochondrial outer membrane enzyme glycerol-3-phosphate acyltransferase esterifies an acyl-group to the sn-1 position of sn-glycerol 3-phosphate to form 1-acyl-sn-glycerol 3-phosphate (lysophosphatidic acid or LPA). Third, the enzyme 1-acyl-sn-glycerol-3-phosphate acyltransferase converts LPA into phosphatidic acid (PA or 1,2-diacyl-sn-glycerol 3-phosphate) by esterifying an acyl-group to the sn-2 position of the glycerol backbone. PA is then transferred to the inner mitochondrial membrane to continue cardiolipin synthesis. Fourth, magnesium-dependent phosphatidate cytidylyltransferase catalyzes the conversion of PA into CDP-diacylglycerol. Fifth, CDP-diacylglycerol--glycerol-3-phosphate 3-phosphatidyltransferase synthesizes phosphatidylglycerophosphate (PGP). Sixth, phosphatidylglycerophosphatase and protein-tyrosine phosphatase dephosphorylates PGP to form phosphatidylglycerol (PG). Last, cardiolipin synthase catalyzes the synthesis of cardiolipin by transferring a phosphatidyl group from a second CDP-diacylglycerol to PG. It requires a divalent metal cation cofactor. Newly synthesized cardiolipins undergo remodeling, a process carried out by the enzyme tafazzin. A mutated tafazzin gene disrupts this post-synthetic remodeling and causes Barth syndrome (BTHS), an X-linked human disease (PMID: 16973164). BTHS patients seem to lack acyl specificity and consequently, many potential cardiolipin species can exist (PMID: 16226238).

## Reactions and transport
1. NADH + Dihydroxyacetone phosphate + Hydrogen Ion => NAD + Glycerol 3-phosphate; catalyst: Glycerol-3-phosphate dehydrogenase [NAD(+)], cytoplasmic (GPD1)
2. Isododecanoyl-CoA + Glycerol 3-phosphate => Coenzyme A + LPA(i-12:0/0:0); catalyst: Glycerol-3-phosphate acyltransferase 1, mitochondrial (GPAM)
3. LPA(i-12:0/0:0) + Isooctadecanoyl-CoA => Coenzyme A + PA(i-12:0/i-18:0); catalyst: 1-acyl-sn-glycerol-3-phosphate acyltransferase epsilon (AGPAT5)
4. Cytidine triphosphate + PA(i-12:0/i-18:0) => CDP-DG(i-12:0/i-18:0) + Pyrophosphate; catalyst: Phosphatidate cytidylyltransferase 2 (CDS2); EC 2.7.7.41
5. CDP-DG(i-12:0/i-18:0) + Glycerol 3-phosphate => Cytidine monophosphate + PGP(i-12:0/i-18:0); catalyst: CDP-diacylglycerol--glycerol-3-phosphate 3-phosphatidyltransferase, mitochondrial (PGS1); EC 2.7.8.5
6. Water + PGP(i-12:0/i-18:0) => PG(i-12:0/i-18:0) + Phosphate; catalyst: Phosphatidylglycerophosphatase and protein-tyrosine phosphatase 1 (PTPMT1)
7. PG(i-12:0/i-18:0) + CDP-DG(i-12:0/i-12:0) => Cytidine monophosphate + CL(i-12:0/i-18:0/i-12:0/i-12:0); catalyst: Cardiolipin synthase (CRLS1)

## Linked pathways
Glycolysis via Dihydroxyacetone phosphate

## Proteins
Phosphatidate cytidylyltransferase 2 (CDS2, O95674); Cardiolipin synthase (CRLS1, Q9UJA2); CDP-diacylglycerol--glycerol-3-phosphate 3-phosphatidyltransferase, mitochondrial (PGS1, Q32NB8); Glycerol-3-phosphate acyltransferase 1, mitochondrial (GPAM, Q9HCL2); Glycerol-3-phosphate dehydrogenase [NAD(+)], cytoplasmic (GPD1, P21695); Phosphatidylglycerophosphatase and protein-tyrosine phosphatase 1 (PTPMT1, Q8WUK0); 1-acyl-sn-glycerol-3-phosphate acyltransferase epsilon (AGPAT5, Q9NUQ2)

## Metabolites
CDP-DG(i-12:0/i-12:0); CDP-DG(i-12:0/i-18:0); CL(i-12:0/i-18:0/i-12:0/i-12:0); Coenzyme A; Cytidine monophosphate; Cytidine triphosphate; Dihydroxyacetone phosphate; Glycerol 3-phosphate; Hydrogen Ion; Isododecanoyl-CoA; Isooctadecanoyl-CoA; LPA(i-12:0/0:0); NAD; NADH; PA(i-12:0/i-18:0); PG(i-12:0/i-18:0); PGP(i-12:0/i-18:0); Phosphate; Pyrophosphate; Water

## References
PMID 16678169, PMID 21173190, PMID 22409430, PMID 18238778, PMID 16460752, PMID 24549054, PMID 7772607, PMID 14702039, PMID 17974005